Pathway: Monobactam biosynthesis - Chlamydia trachomatis E/SW3
KEGG pathway ces00261
Organism: Chlamydia trachomatis E/SW3 (Prokaryotes > Bacteria > Chlamydiota > Chlamydia)
Genes are placed on KEGG's reference pathway by orthology. The organism may not use every step.
Class: Metabolism > Biosynthesis of other secondary metabolites

Reactions:
L-Aspartate => 4-Phospho-L-aspartate. ATP + L-Aspartate <=> ADP + 4-Phospho-L-aspartate (R00480, EC 2.7.2.4). Catalysed by aspartate kinase: lysC (ESW3_3671).
Pyruvate + L-Aspartate 4-semialdehyde => (2S,4S)-4-Hydroxy-2,3,4,5-tetrahydrodipicolinate. L-Aspartate 4-semialdehyde + Pyruvate <=> (2S,4S)-4-Hydroxy-2,3,4,5-tetrahydrodipicolinate + H2O (R10147, EC 4.3.3.7). Catalysed by 4-hydroxy-tetrahydrodipicolinate synthase: dapA (ESW3_3661).
(2S,4S)-4-Hydroxy-2,3,4,5-tetrahydrodipicolinate => 2,3,4,5-Tetrahydrodipicolinate. 2,3,4,5-Tetrahydrodipicolinate + NAD+ + H2O <=> (2S,4S)-4-Hydroxy-2,3,4,5-tetrahydrodipicolinate + NADH + H+ (R04198, EC 1.17.1.8). Catalysed by 4-hydroxy-tetrahydrodipicolinate reductase: dapB (ESW3_3691).
(2S,4S)-4-Hydroxy-2,3,4,5-tetrahydrodipicolinate => 2,3,4,5-Tetrahydrodipicolinate. 2,3,4,5-Tetrahydrodipicolinate + NADP+ + H2O <=> (2S,4S)-4-Hydroxy-2,3,4,5-tetrahydrodipicolinate + NADPH + H+ (R04199, EC 1.17.1.8). Catalysed by 4-hydroxy-tetrahydrodipicolinate reductase: dapB.

Other genes on the map:
asd (ESW3_3681): aspartate-semialdehyde dehydrogenase [K00133; EC 1.2.1.11]
